(R)-cysteate degradation in an organism or community that the file does not name
Subsystem of BL (cumbof/muODE), a genome-scale metabolic model of an organism or community that the file does not name. It holds 7 reactions and 3 genes.

1. L-Aspartate:2-oxoglutarate aminotransferase (rxn00260_c0), EC 2.6.1.1, 2.6.1.57, 2.6.1.27
   2-Oxoglutarate + L-Aspartate ⇌ L-Glutamate + Oxaloacetate  (cytosol)
   Genes: CP001095_1_1471 or CP001095_1_2361 or CP001095_1_491

2. L-Phenylalanine:2-oxoglutarate aminotransferase (rxn00493_c0), EC 2.6.1.1, 2.6.1.57, 2.6.1.27
   2-Oxoglutarate + L-Phenylalanine ⇌ L-Glutamate + Phenylpyruvate  (cytosol)
   Genes: CP001095_1_1471 or CP001095_1_2361 or CP001095_1_491

3. L-Tyrosine:2-oxoglutarate aminotransferase (rxn00527_c0), EC 2.6.1.1, 2.6.1.57, 2.6.1.27
   2-Oxoglutarate + L-Tyrosine ⇌ L-Glutamate + p-hydroxyphenylpyruvate  (cytosol)
   Genes: CP001095_1_1471 or CP001095_1_2361 or CP001095_1_491

4. L-Cysteine:2-oxoglutarate aminotransferase (rxn00647_c0), EC 2.6.1.1, 2.6.1.57, 2.6.1.27
   2-Oxoglutarate + L-Cysteine ⇌ L-Glutamate + Mercaptopyruvate  (cytosol)
   Genes: CP001095_1_1471 or CP001095_1_2361 or CP001095_1_491

5. L-Cysteate:2-oxoglutarate aminotransferase (rxn01757_c0), EC 2.6.1.1, 2.6.1.57, 2.6.1.27
   2-Oxoglutarate + L-Cysteate ⇌ L-Glutamate + 3-Sulfopyruvate  (cytosol)
   Genes: CP001095_1_1471 or CP001095_1_2361 or CP001095_1_491

6. 3-Sulfino-L-alanine:2-oxoglutarate aminotransferase (rxn01906_c0), EC 2.6.1.1, 2.6.1.57, 2.6.1.27
   2-Oxoglutarate + 3-Sulfinoalanine ⇌ L-Glutamate + 3-Sulfinopyruvate  (cytosol)
   Genes: CP001095_1_1471 or CP001095_1_2361 or CP001095_1_491

7. L-erythro-4-Hydroxyglutamate:2-oxoglutarate aminotransferase (rxn15507_c0), EC 2.6.1.1, 2.6.1.57, 2.6.1.27
   2-Oxoglutarate + (2S,4R)-2-amino-4-hydroxypentanedioate ⇌ L-Glutamate + (2R)-2-hydroxy-4-oxopentanedioate  (cytosol)
   Genes: CP001095_1_1471 or CP001095_1_2361 or CP001095_1_491

Genes: CP001095_1_1471, CP001095_1_2361, CP001095_1_491